Pathway: Monobactam biosynthesis - Neisseria mucosa ATCC 19696
KEGG pathway nmj00261
Organism: Neisseria mucosa ATCC 19696 (Prokaryotes > Bacteria > Betaproteobacteria > Neisseria)
Projected from a reference pathway through KEGG orthologs, so not all of it need apply to this organism.
Class: Metabolism > Biosynthesis of other secondary metabolites

Reactions:
  L-Aspartate => 4-Phospho-L-aspartate. ATP + L-Aspartate <=> ADP + 4-Phospho-L-aspartate (R00480, EC 2.7.2.4). Catalysed by aspartate kinase: NM96_02275.
  Sulfate => Adenylyl sulfate. ATP + Sulfate <=> Diphosphate + Adenylyl sulfate (R00529, EC 2.7.7.4). Catalysed by sulfate adenylyltransferase subunit 1: NM96_02000; sulfate adenylyltransferase subunit 2: NM96_05725.
  Pyruvate + L-Aspartate 4-semialdehyde => (2S,4S)-4-Hydroxy-2,3,4,5-tetrahydrodipicolinate. L-Aspartate 4-semialdehyde + Pyruvate <=> (2S,4S)-4-Hydroxy-2,3,4,5-tetrahydrodipicolinate + H2O (R10147, EC 4.3.3.7). Catalysed by 4-hydroxy-tetrahydrodipicolinate synthase: NM96_01920.
  (2S,4S)-4-Hydroxy-2,3,4,5-tetrahydrodipicolinate => 2,3,4,5-Tetrahydrodipicolinate. 2,3,4,5-Tetrahydrodipicolinate + NAD+ + H2O <=> (2S,4S)-4-Hydroxy-2,3,4,5-tetrahydrodipicolinate + NADH + H+ (R04198, EC 1.17.1.8). Catalysed by 4-hydroxy-tetrahydrodipicolinate reductase: NM96_10690.
  (2S,4S)-4-Hydroxy-2,3,4,5-tetrahydrodipicolinate => 2,3,4,5-Tetrahydrodipicolinate. 2,3,4,5-Tetrahydrodipicolinate + NADP+ + H2O <=> (2S,4S)-4-Hydroxy-2,3,4,5-tetrahydrodipicolinate + NADPH + H+ (R04199, EC 1.17.1.8). Catalysed by 4-hydroxy-tetrahydrodipicolinate reductase: NM96_10690.

Other genes on the map:
  asd (NM96_09410): aspartate-semialdehyde dehydrogenase [K00133; EC 1.2.1.11]
